One subsystem of Shewanella_sp_S8_bc8_testmultiplegenomes (TheMEMOLab/SalmonMicrobialGenomeAtlas_SMGA), a genome-scale metabolic model of Shewanella sp. S8: 19 reactions and 17 genes.

- L-aspartate + H2O + O2 => Hydrogen peroxide + Ammonium + Oxaloacetate in the cytosol. L-aspartate oxidase (EC 1.4.3.16, 1.4.3.2), encoded by Shewanella_sp._S8_bc8__testmultiplegenomes.RAST.CDS.4099.
- L-aspartate + Fumarate => H+ + Iminoaspartate + Succinate in the cytosol. L-aspartate oxidase (EC 1.5.99), no gene assigned.
- Dihydroxyacetone phosphate + Iminoaspartate => 2 H2O + phosphate + quinolinate(2-) in the cytosol. quinolinate synthase (EC 2.5.1.72), encoded by Shewanella_sp._S8_bc8__testmultiplegenomes.RAST.CDS.3221.
- 2 H+ + 5-Phospho-alpha-D-ribose 1-diphosphate + quinolinate(2-) => CO2 + Nicotinate D-ribonucleotide + Diphosphate in the cytosol. Nicotinate-Nucleotide Diphosphorylase (Carboxylating) (EC 2.4.2.19), encoded by Shewanella_sp._S8_bc8__testmultiplegenomes.RAST.CDS.1373.
- ATP + H+ + Nicotinate D-ribonucleotide => Deamino-NAD+ + Diphosphate in the cytosol. Nicotinate-Nucleotide Adenylyltransferase (EC 2.7.7.1, 2.7.7.18), encoded by Shewanella_sp._S8_bc8__testmultiplegenomes.RAST.CDS.1980.
- ATP + Deamino-NAD+ + Ammonium => AMP + H+ + NAD+ + Diphosphate in the cytosol. NAD synthase (nh3) (EC 6.3.1.5, 6.3.5.1), encoded by Shewanella_sp._S8_bc8__testmultiplegenomes.RAST.CDS.2731.
- 5,6-Dimethylbenzimidazole + Nicotinate D-ribonucleotide => N1-(5-Phospho-alpha-D-ribosyl)-5,6-dimethylbenzimidazole + H+ + Nicotinate in the cytosol. Nicotinate-nucleotide dimethylbenzimidazole phosphoribosyltransferase (EC 2.4.2.21), encoded by Shewanella_sp._S8_bc8__testmultiplegenomes.RAST.CDS.1815.
- H+ + Nicotinate + alpha-D-Ribose 1-phosphate <=> Nicotinate D-ribonucleoside + phosphate in the cytosol. nucleotide phosphatase (EC 2.4.2.1), encoded by Shewanella_sp._S8_bc8__testmultiplegenomes.RAST.CDS.2028 or Shewanella_sp._S8_bc8__testmultiplegenomes.RAST.CDS.3531.
- ATP + Nicotinate D-ribonucleoside => ADP + H+ + Nicotinate D-ribonucleotide in the cytosol. Nicotinate D-Ribonucleoside Kinase (EC 2.7.1.173), no gene assigned.
- H2O + Nicotinate D-ribonucleotide => Nicotinate D-ribonucleoside + phosphate in the cytosol. Nicotinate D-Ribonucleotide Phosphohydrolase (EC 3.1.3.-, 3.1.3.5), encoded by Shewanella_sp._S8_bc8__testmultiplegenomes.RAST.CDS.2165 or (Shewanella_sp._S8_bc8__testmultiplegenomes.RAST.CDS.2686 or Shewanella_sp._S8_bc8__testmultiplegenomes.RAST.CDS.2293) or (Shewanella_sp._S8_bc8__testmultiplegenomes.RAST.CDS.3501 or Shewanella_sp._S8_bc8__testmultiplegenomes.RAST.CDS.2165).
- H2O + NMN <=> Ammonium + Nicotinate D-ribonucleotide in the cytosol. Nicotinamide-D-Ribonucleotide Amidohydrolase, encoded by Shewanella_sp._S8_bc8__testmultiplegenomes.RAST.CDS.1151.
- L-aspartate + O2 => Hydrogen peroxide + H+ + Iminoaspartate in the cytosol. L-aspartate oxidase (EC 1.4.3.16), encoded by Shewanella_sp._S8_bc8__testmultiplegenomes.RAST.CDS.4099.
- ATP + NAD+ => ADP + H+ + NADP+ in the cytosol. NAD Kinase (EC 2.7.1.23), encoded by Shewanella_sp._S8_bc8__testmultiplegenomes.RAST.CDS.3986.
- dTTP + NAD+ => dTDP + H+ + NADP+ in the cytosol. NAD kinase (dTTP) (EC 2.7.1.23), encoded by Shewanella_sp._S8_bc8__testmultiplegenomes.RAST.CDS.3986.
- phosphate + N-Ribosylnicotinamide <=> H+ + Nicotinamide + alpha-D-Ribose 1-phosphate in the cytosol. Purine-Nucleoside Phosphorylase (EC 2.4.2, 2.4.2.1), encoded by Shewanella_sp._S8_bc8__testmultiplegenomes.RAST.CDS.3531 or Shewanella_sp._S8_bc8__testmultiplegenomes.RAST.CDS.2028.
- H+ + Nicotinamide + 5-Phospho-alpha-D-ribose 1-diphosphate => NMN + Diphosphate in the cytosol. Nicotinamide Ribotide (NMN) Synthetase (EC 2.4.2.12), encoded by Shewanella_sp._S8_bc8__testmultiplegenomes.RAST.CDS.2670.
- ATP + H+ + NMN => NAD+ + Diphosphate in the cytosol. nicotinamide-nucleotide adenylyltransferase (EC 2.7.7.1, 2.7.7.18), encoded by Shewanella_sp._S8_bc8__testmultiplegenomes.RAST.CDS.1980.
- NAD+ + NADPH <=> NADH + NADP+ in the cytosol. NAD(P) transhydrogenase (B-specific), encoded by Shewanella_sp._S8_bc8__testmultiplegenomes.RAST.CDS.1757 or Shewanella_sp._S8_bc8__testmultiplegenomes.RAST.CDS.1757 or Shewanella_sp._S8_bc8__testmultiplegenomes.RAST.CDS.1756.
- 2 H+ [extracellular space] + NADH [cytosol] + NADP+ [cytosol] => 2 H+ [cytosol] + NAD+ [cytosol] + NADPH [cytosol]. NAD(P) transhydrogenase (EC 1.6.1.1), encoded by Shewanella_sp._S8_bc8__testmultiplegenomes.RAST.CDS.1757 or Shewanella_sp._S8_bc8__testmultiplegenomes.RAST.CDS.1756 or Shewanella_sp._S8_bc8__testmultiplegenomes.RAST.CDS.1757.

Genes: Shewanella_sp._S8_bc8__testmultiplegenomes.RAST.CDS.4099, Shewanella_sp._S8_bc8__testmultiplegenomes.RAST.CDS.3986, Shewanella_sp._S8_bc8__testmultiplegenomes.RAST.CDS.2731, Shewanella_sp._S8_bc8__testmultiplegenomes.RAST.CDS.1980, Shewanella_sp._S8_bc8__testmultiplegenomes.RAST.CDS.2670, Shewanella_sp._S8_bc8__testmultiplegenomes.RAST.CDS.1815, Shewanella_sp._S8_bc8__testmultiplegenomes.RAST.CDS.1373, Shewanella_sp._S8_bc8__testmultiplegenomes.RAST.CDS.2028, Shewanella_sp._S8_bc8__testmultiplegenomes.RAST.CDS.3531, Shewanella_sp._S8_bc8__testmultiplegenomes.RAST.CDS.2165, Shewanella_sp._S8_bc8__testmultiplegenomes.RAST.CDS.2686, Shewanella_sp._S8_bc8__testmultiplegenomes.RAST.CDS.2293, Shewanella_sp._S8_bc8__testmultiplegenomes.RAST.CDS.3501, Shewanella_sp._S8_bc8__testmultiplegenomes.RAST.CDS.3221, Shewanella_sp._S8_bc8__testmultiplegenomes.RAST.CDS.1757, Shewanella_sp._S8_bc8__testmultiplegenomes.RAST.CDS.1756, Shewanella_sp._S8_bc8__testmultiplegenomes.RAST.CDS.1151

Subsystem: NAD metabolism